Fatty Acid Degradation in an organism or community that the file does not name
Subsystem of SRR9220164.asm1 (Gibbons-Lab/2021_microbiome_course_data), a genome-scale metabolic model of an organism or community that the file does not name. It holds 7 reactions and 10 genes.
The model file names no subsystems; reactions are grouped by the subsystem or pathway that their identifiers have in BiGG, VMH, KEGG or MetaCyc, so a group may be only a fragment of its pathway.

1. Acyl-CoA dehydrogenase (butanoyl-CoA), EC 1.3.1.44, 1.3.1.9, 1.3.99.2
   Crotonoyl-CoA + H+ + Nicotinamide adenine dinucleotide - reduced → Butanoyl-CoA + Nicotinamide adenine dinucleotide  (cytosol)
   Genes: k141_298_72

2. Acyl-CoA dehydrogenase (hexanoyl-CoA), EC 1.3.1.44
   H+ + Trans-Hex-2-enoyl-CoA + Nicotinamide adenine dinucleotide - reduced ⇌ Hexanoyl-CoA (n-C6:0CoA) + Nicotinamide adenine dinucleotide  (cytosol)
   Genes: k141_227_80 or k141_298_72

3. Acyl-CoA dehydrogenase (octanoyl-CoA), EC 1.3.99.3
   Nicotinamide adenine dinucleotide + Octanoyl-CoA (n-C8:0CoA) ⇌ H+ + Nicotinamide adenine dinucleotide - reduced + Trans-Oct-2-enoyl-CoA  (cytosol)
   Genes: k141_227_80 or k141_298_72

4. Fatty acid  CoA ligase  tetradecanoate
   ATP + Coenzyme A + Tetradecanoate (n-C14:0) → AMP + Diphosphate + Tetradecanoyl-CoA (n-C14:0CoA)  (cytosol)
   Genes: k141_15_17 or k141_185_3 or k141_215_22 or k141_95_112 or k141_95_6

5. Acyl-CoA dehydrogenase (tetradecanoyl-CoA), EC 1.3.99.3
   Nicotinamide adenine dinucleotide + Tetradecanoyl-CoA (n-C14:0CoA) ⇌ H+ + Nicotinamide adenine dinucleotide - reduced + Trans-Tetradec-2-enoyl-CoA  (cytosol)
   Genes: k141_227_80 or k141_298_72

6. 3 hydroxyacyl CoA dehydratase  3 hydroxybutanoyl CoA
   (S)-3-Hydroxybutanoyl-CoA ⇌ (R)-3-Hydroxybutyryl-CoA  (cytosol)
   Genes: k141_119_157 or k141_88_91

7. R hydroxy acyl CoA thioesterase  C40
   (R)-3-Hydroxybutyryl-CoA + H2O → (R)-3-Hydroxybutanoate + Coenzyme A + H+  (cytosol)
   Genes: k141_255_9

Genes: k141_298_72, k141_227_80, k141_15_17, k141_185_3, k141_215_22, k141_95_112, k141_95_6, k141_119_157, k141_88_91, k141_255_9